One subsystem of AGORA 1.03 Streptococcus sp. I-P16, a genome-scale metabolic model of Streptococcus sp. I-P16: 6 reactions and 8 genes.

reaction | equation | compartment | EC | gene rule | PMID
galactose-6-phosphate isomerase | 6-Phospho-D-galactose ⇌ D-Tagatose 6-phosphate | cytosol | - | 1156433.4.peg.459 or 1156433.4.peg.460 | -
UTP-Glucose-1-Phosphate Uridylyltransferase | D-Glucose 1-phosphate + H+ + UTP ⇌ Diphosphate + UDPglucose | cytosol | - | 1156433.4.peg.1666 | -
UDPglucose 4-Epimerase | UDPglucose ⇌ UDP-D-galactose(2-) | cytosol | 5.1.3.2 | 1156433.4.peg.608 or 1156433.4.peg.1100 | -
Galactose-1-Phosphate Uridylyltransferase | (2R,3R,4S,5R,6R)-3,4,5-trihydroxy-6-(hydroxymethyl)oxan-2-yl phosphate + H+ + UTP ⇌ Diphosphate + UDP-D-galactose(2-) | cytosol | 2.7.7.10, 2.7.7.64 | 1156433.4.peg.607 | -
b-galactosidase | H2O + Lactose → D-Galactose + D-glucose | cytosol | 3.2.1.108, 3.2.1.23 | 1156433.4.peg.1705 | -
Galactokinase | ATP + D-Galactose → ADP + (2R,3R,4S,5R,6R)-3,4,5-trihydroxy-6-(hydroxymethyl)oxan-2-yl phosphate + H+ | cytosol | - | 1156433.4.peg.606 | -

Subsystem: Galactose metabolism